Valine, leucine and isoleucine biosynthesis in Clostridium carboxidivorans P7
Subsystem of KBase model GCF_001038625.1, a genome-scale metabolic model of Clostridium carboxidivorans P7. It holds 8 reactions and 7 genes.
The model file names no subsystems; reactions are grouped by the subsystem or pathway that their identifiers have in BiGG, VMH, KEGG or MetaCyc, so a group may be only a fragment of its pathway.

1. acetyl-CoA:3-methyl-2-oxobutanoate C-acetyltransferase (thioester-hydrolysing, carboxymethyl-forming), EC 2.3.3.13, 4.1.3.12
   H2O + Acetyl-CoA + 3-Methyl-2-oxobutanoate => CoA + H+ + 2-Isopropylmalate  (cytosol)
   Genes: Ccar_RS06155
   KEGG R01213

2. 2-Isopropylmalate hydro-lyase, EC 4.2.1.33
   2-Isopropylmalate <=> H2O + 2-Isopropylmaleate  (cytosol)
   Genes: Ccar_RS06165 or Ccar_RS06160 or (Ccar_RS06160 and Ccar_RS06165)
   KEGG R03968

3. 3-Isopropylmalate hydro-lyase, EC 4.2.1.33
   3-Isopropylmalate <=> H2O + 2-Isopropylmaleate  (cytosol)
   Genes: Ccar_RS06165 or Ccar_RS06160 or (Ccar_RS06160 and Ccar_RS06165)
   KEGG R04001

4. (S)-2-Aceto-2-hydroxybutanoate:NADP+ oxidoreductase (isomerizing), EC 1.1.1.86, 5.4.99.3
   2-Aceto-2-hydroxybutanoate <=> (R)-3-Hydroxy-3-methyl-2-oxopentanoate  (cytosol)
   Genes: Ccar_RS06150 and Ccar_RS04765
   KEGG R05069

5. (R)-2,3-Dihydroxy-3-methylpentanoate:NADP+ oxidoreductase (isomerizing), EC 1.1.1.86
   NADP + 2,3-Dihydroxy-3-methylvalerate <=> NADPH + H+ + (R)-3-Hydroxy-3-methyl-2-oxopentanoate  (cytosol)
   Genes: Ccar_RS06150 and Ccar_RS04765
   KEGG R05068

6. 3-Isopropylmalate:NAD+ oxidoreductase, EC 1.1.1.85
   NAD + 3-Isopropylmalate <=> NADH + H+ + 2-isopropyl-3-oxosuccinate  (cytosol)
   Genes: Ccar_RS06170
   KEGG R04426

7. (R)-2,3-Dihydroxy-3-methylpentanoate hydro-lyase, EC 4.2.1.9
   2,3-Dihydroxy-3-methylvalerate => H2O + 3MOP  (cytosol)
   Genes: Ccar_RS13565
   KEGG R05070

8. (R)-2,3-Dihydroxy-3-methylbutanoate:NADP+ oxidoreductase (isomerizing), EC 1.1.1.86
   NADP + 2,3-Dihydroxy-isovalerate <=> NADPH + H+ + 2-Oxo-3-hydroxyisovalerate  (cytosol)
   Genes: Ccar_RS06150 and Ccar_RS04765
   KEGG R04440

Genes: Ccar_RS06155, Ccar_RS06150, Ccar_RS04765, Ccar_RS06165, Ccar_RS06160, Ccar_RS06170, Ccar_RS13565